One subsystem of v4.1.2 (Halion1/dFBA-Y.lipo), a genome-scale metabolic model of Yarrowia lipolytica: 6 reactions and 15 genes.

1. 1,3-beta-glucan synthase, EC 2.4.1.34
   UDP-D-glucose [cytoplasm] => (1-3)-beta-D-glucan [cell envelope] + H+ [cytoplasm] + UDP [cytoplasm]
   Genes: YALI0C01411g or YALI0E21021g
   Evidence: PMID 7649185
   KEGG R03118

2. catalase, EC 1.11.1.6
   2 hydrogen peroxide => 2 H2O + oxygen  (cytoplasm)
   Genes: YALI0E34265g or YALI0E34749g or YALI0F30987g
   Evidence: PMID 3536508

3. catalase, EC 1.11.1.6
   2 hydrogen peroxide => 2 H2O + oxygen  (peroxisome)
   Genes: YALI0E34265g or YALI0E34749g or YALI0F30987g
   Evidence: PMID 9931255

4. glycerol-3-phosphate dehydrogenase (NAD), EC 1.1.1.8
   dihydroxyacetone phosphate + H+ + NADH => glycerol 3-phosphate + NAD  (cytoplasm)
   Genes: YALI0B02948g
   Evidence: PMID 8196651
   KEGG R00842
   Note: Reaction included due to orthology and bidirectional BLAST with S. cerevisiae gene, added by getModelFromHomology

5. glycerol-3-phosphate dehydrogenase (NAD), EC 1.1.1.8
   dihydroxyacetone phosphate + H+ + NADH => glycerol 3-phosphate + NAD  (mitochondrion)
   Genes: YALI0B02948g
   KEGG R00842
   Note: Reaction included due to orthology and bidirectional BLAST with S. cerevisiae gene, added by getModelFromHomology

6. L-lactaldehyde:NADP+ 1-oxidoreductase, EC 1.1.1.-, 1.1.1.21, 1.1.1.265, 1.1.1.283
   H+ + methylglyoxal + NADPH => (S)-lactaldehyde + NADP(+)  (cytoplasm)
   Genes: YALI0B08052g or YALI0C20251g or YALI0D07062g or YALI0D07634g or YALI0D08778g or YALI0D11616g or YALI0D12386g or YALI0F09097g or YALI0F24937g
   Evidence: PMID 12722185
   KEGG R02260

Genes: YALI0C01411g, YALI0E21021g, YALI0E34265g, YALI0E34749g, YALI0F30987g, YALI0B02948g, YALI0B08052g, YALI0C20251g, YALI0D07062g, YALI0D07634g, YALI0D08778g, YALI0D11616g, YALI0D12386g, YALI0F09097g, YALI0F24937g

Subsystem: MAPK signaling pathway - yeast